fatty acid beta-oxidation II (peroxisome) in Mycobacteroides abscessus
Subsystem of 36809.583 (emmamglass/ProbioticsAndWomensHealth), a genome-scale metabolic model of Mycobacteroides abscessus. It holds 3 reactions and 34 genes.
The model file names no subsystems; reactions are grouped by the subsystem or pathway that their identifiers have in BiGG, VMH, KEGG or MetaCyc, so a group may be only a fragment of its pathway.
Gene identifiers with a prefix, such as lih:L63ED372_00053, appear to be sequence matches in KEGG and can belong to other species.

- Myristoyl-CoA + O2 -> H2O2 + (2E)-Tetradecenoyl-CoA in the cytosol. Acyl-Coa Oxidase (EC 1.3.3.6), encoded by lih:L63ED372_00053 or mab:MAB_3481 or psee:FRP1_20730 or mmv:MYCMA_0573 or mab:MAB_0328 or mab:MAB_1863 or nbr:O3I_019270 or cuh:BJN34_31060 or mab:MAB_3487 or mmv:MYCMA_0138 or mab:MAB_2081 or ami:Amir_5666 or kau:B6264_01835 or bot:CIT37_18745 or rpt:Rpal_1908 or rha:RHA1_ro10306 or rpa:RPA1709 or rrs:RoseRS_2972 or mab:MAB_3588 or rpa:RPA1710 or fre:Franean1_4497 or mab:MAB_4911c or mab:MAB_2085 or rha:RHA1_ro02715 or eke:EK0264_09235 or mabb:MASS_3646 or cdo:CDOO_09020 or psey:GU243_03785.
- Palmitoyl-CoA + O2 -> H2O2 + (2E)-Hexadecenoyl-CoA in the cytosol. Acyl-Coa Oxidase (EC 1.3.3.6), encoded by lih:L63ED372_00053 or mab:MAB_3481 or psee:FRP1_20730 or mmv:MYCMA_0573 or mab:MAB_0328 or mab:MAB_1863 or nbr:O3I_019270 or cuh:BJN34_31060 or mab:MAB_3487 or mmv:MYCMA_0138 or mab:MAB_2081 or ami:Amir_5666 or kau:B6264_01835 or bot:CIT37_18745 or rpt:Rpal_1908 or rha:RHA1_ro10306 or rpa:RPA1709 or rrs:RoseRS_2972 or mab:MAB_3588 or rpa:RPA1710 or fre:Franean1_4497 or mab:MAB_4911c or mab:MAB_2085 or rha:RHA1_ro02715 or eke:EK0264_09235 or mabb:MASS_3646 or cdo:CDOO_09020 or psey:GU243_03785.
- Hexanoyl-CoA + O2 -> H2O2 + (2E)-Hexenoyl-CoA in the cytosol. Acyl-Coa Oxidase (EC 1.3.3.6), encoded by lih:L63ED372_00053 or mab:MAB_3481 or psee:FRP1_20730 or mmv:MYCMA_0573 or mab:MAB_0328 or hmn:HM131_03980 or mab:MAB_1863 or nbr:O3I_019270 or cuh:BJN34_31060 or mab:MAB_3487 or mmv:MYCMA_0138 or mab:MAB_2081 or ami:Amir_5666 or kau:B6264_01835 or bot:CIT37_18745 or bmb:BruAb1_1314 or rpt:Rpal_1908 or rha:RHA1_ro10306 or reh:H16_B0752 or rpa:RPA1709 or rrs:RoseRS_2972 or mab:MAB_3588 or rpa:RPA1710 or fre:Franean1_4497 or fnu:FN1424 or mab:MAB_4911c or mab:MAB_2085 or rha:RHA1_ro02715 or eke:EK0264_09235 or mabb:MASS_3646 or ctc:CTC_01387 or cdo:CDOO_09020 or psey:GU243_03785 or ptb:DER53_04220.